Lactobacillus brevis TMW 1.465 (Tjmoutinho/Lactobacillus): Fructose and mannose metabolism
Organism: Levilactobacillus brevis
5 reactions and 5 genes.
The model file names no subsystems; reactions are grouped by the subsystem or pathway that their identifiers have in BiGG, VMH, KEGG or MetaCyc, so a group may be only a fragment of its pathway.

- ATP + D-Glyceraldehyde <-> ADP + H+ + Glyceraldehyde3-phosphate in the cytosol. ATP:D-glyceraldehyde 3-phosphotransferase (EC 2.7.1.28), encoded by 1580__SBML_DOT5SBML_DOT__peg_._2025.
- NAD + Sorbitol <-> NADH + H+ + D-Fructose in the cytosol. D-Glucitol:NAD+ 2-oxidoreductase (EC 1.1.1.124, 1.1.1.138, 1.1.1.14), encoded by 1580__SBML_DOT5SBML_DOT__peg_._303.
- ATP + D-Fructose <-> ADP + H+ + D-fructose-1-phosphate in the cytosol. ATP:D-fructose 1-phosphotransferase (EC 2.7.1.3), encoded by 1580__SBML_DOT5SBML_DOT__peg_._749.
- ATP + D-fructose-1-phosphate <-> ADP + H+ + D-fructose-1,6-bisphosphate in the cytosol. ATP:D-fructose-1-phosphate 6-phosphotransferase (EC 2.7.1.56), encoded by 1580__SBML_DOT5SBML_DOT__peg_._602.
- L-Rhamnulose 1-phosphate <-> Glycerone-phosphate + L-Lactaldehyde in the cytosol. L-Rhamnulose-1-phosphate lactaldehyde-lyase (EC 4.1.2.19), encoded by 1580__SBML_DOT5SBML_DOT__peg_._1954.